SRR9206497.asm1 (Gibbons-Lab/2021_microbiome_course_data): Purine and Pyrimidine Biosynthesis
Organism: an organism or community that the file does not name
28 reactions and 27 genes.
The model file names no subsystems; reactions are grouped by the subsystem or pathway that their identifiers have in BiGG, VMH, KEGG or MetaCyc, so a group may be only a fragment of its pathway.

- L-Aspartate + GTP + IMP => N6-(1,2-Dicarboxyethyl)-AMP + GDP + 2 H+ + Phosphate in the cytosol. Adenylosuccinate synthase (EC 6.3.4.4), encoded by k141_10_15.
- N6-(1,2-Dicarboxyethyl)-AMP <=> AMP + Fumarate in the cytosol. Adenylsuccinate lyase (EC 4.3.2.2), encoded by k141_107_55.
- (S)-2-[5-Amino-1-(5-phospho-D-ribosyl)imidazole-4-carboxamido]succinate <=> 5-Amino-1-(5-Phospho-D-ribosyl)imidazole-4-carboxamide + Fumarate in the cytosol. Adenylosuccinate lyase (EC 4.3.2.2), encoded by k141_107_55.
- 10-Formyltetrahydrofolate + 5-Amino-1-(5-Phospho-D-ribosyl)imidazole-4-carboxamide <=> 5-Formamido-1-(5-phospho-D-ribosyl)imidazole-4-carboxamide + 5,6,7,8-Tetrahydrofolate in the cytosol. Phosphoribosylaminoimidazolecarboxamide formyltransferase (EC 2.1.2.3), encoded by k141_16_32.
- H2O + IMP <=> 5-Formamido-1-(5-phospho-D-ribosyl)imidazole-4-carboxamide in the cytosol. IMP cyclohydrolase (EC 2.1.2.3, 3.5.4.10), encoded by k141_16_32.
- 10-Formyltetrahydrofolate + N1-(5-Phospho-D-ribosyl)glycinamide <=> N2-Formyl-N1-(5-phospho-D-ribosyl)glycinamide + H+ + 5,6,7,8-Tetrahydrofolate in the cytosol. Phosphoribosylglycinamide formyltransferase (EC 2.1.2.2), encoded by k141_111_10 or k141_35_21 or k141_60_11.
- ATP + N2-Formyl-N1-(5-phospho-D-ribosyl)glycinamide + L-Glutamine + H2O => ADP + 2-(Formamido)-N1-(5-phospho-D-ribosyl)acetamidine + L-Glutamate + 2 H+ + Phosphate in the cytosol. Phosphoribosylformylglycinamidine synthase (EC 6.3.5.3), encoded by k141_100_140.
- ATP + 2-(Formamido)-N1-(5-phospho-D-ribosyl)acetamidine => ADP + 5-amino-1-(5-phospho-D-ribosyl)imidazole + H+ + Phosphate in the cytosol. Phosphoribosylaminoimidazole synthase (EC 6.3.3.1), encoded by k141_60_11.
- 5-amino-1-(5-phospho-D-ribosyl)imidazole + ATP + Bicarbonate => 5-phosphoribosyl-5-carboxyaminoimidazole + ADP + H+ + Phosphate in the cytosol. Phosphoribosylaminoimidazole carboxylase (EC 6.3.4.18), encoded by k141_45_31.
- 5-amino-1-(5-phospho-D-ribosyl)imidazole-4-carboxylate <=> 5-phosphoribosyl-5-carboxyaminoimidazole in the cytosol. Phosphoribosylaminoimidazole carboxylase (mutase rxn) (EC 5.4.99.18), encoded by k141_45_31.
- (S)-Dihydroorotate + Fumarate => Orotate + Succinate in the cytosol. Fumarate dependent DHORD (EC 1.3.98.1), encoded by k141_18_25 or k141_42_141.
- Orotidine 5'-phosphate + Diphosphate <=> Orotate + 5-Phospho-alpha-D-ribose 1-diphosphate in the cytosol. Orotate phosphoribosyltransferase (EC 2.4.2.10), encoded by k141_99_8.
- L-Glutamine + H2O + 5-Phospho-alpha-D-ribose 1-diphosphate => L-Glutamate + Diphosphate + 5-Phospho-beta-D-ribosylamine in the cytosol. Glutamine phosphoribosyldiphosphate amidotransferase (EC 2.4.2.14), encoded by k141_48_2 or k141_54_16.
- ATP + Glycine + 5-Phospho-beta-D-ribosylamine <=> ADP + N1-(5-Phospho-D-ribosyl)glycinamide + H+ + Phosphate in the cytosol. Phosphoribosylglycinamide synthase (EC 6.3.4.13), encoded by k141_60_11.
- ATP + Formate + N1-(5-Phospho-D-ribosyl)glycinamide => ADP + N2-Formyl-N1-(5-phospho-D-ribosyl)glycinamide + H+ + Phosphate in the cytosol. GAR transformylase-T (EC 2.1.2.-), encoded by k141_111_10 or k141_35_21.
- L-Aspartate + Carbamoyl phosphate => N-Carbamoyl-L-aspartate + H+ + Phosphate in the cytosol. Aspartate carbamoyltransferase (EC 2.1.3.2), encoded by k141_54_14 or k141_90_37 or (k141_71_51 and k141_90_37) or (k141_90_37 and k141_90_38).
- (S)-Dihydroorotate + H2O <=> N-Carbamoyl-L-aspartate + H+ in the cytosol. Dihydroorotase (EC 3.5.2.3), encoded by k141_54_14 or k141_71_51.
- ATP + L-Glutamine + H2O + UTP => ADP + CTP + L-Glutamate + 2 H+ + Phosphate in the cytosol. CTP synthase (glutamine) (EC 6.3.4.2), encoded by k141_90_69.
- (S)-Dihydroorotate + Ubiquinone-8 => Orotate + Ubiquinol-8 in the cytosol. Dihydoorotic acid dehydrogenase (quinone8), encoded by (k141_18_25 and k141_42_140) or (k141_42_140 and k141_42_141).
- (S)-Dihydroorotate + Menaquinone 8 => Menaquinol 8 + Orotate in the cytosol. Dihydroorotic acid (menaquinone-8), encoded by k141_42_140 and k141_42_141.
- (S)-Dihydroorotate + O2 => Hydrogen peroxide + Orotate in the cytosol. Dihydoorotic acid dehydrogenase  irreversible (EC 1.3.99.11), encoded by k141_42_140 and k141_42_141.
- H2O + IMP + Nicotinamide adenine dinucleotide => H+ + Nicotinamide adenine dinucleotide - reduced + Xanthosine 5'-phosphate in the cytosol. IMP dehydrogenase (EC 1.1.1.205), encoded by k141_59_7.
- ATP + Ammonium + Xanthosine 5'-phosphate => AMP + GMP + 2 H+ + Diphosphate in the cytosol. GMP synthase (EC 6.3.5.2), encoded by k141_100_20.
- DATP + GMP <=> DADP + GDP in the cytosol. Guanylate kinase  GMPdATP (EC 2.7.4.8), encoded by k141_78_20.
- ATP + L-Glutamine + H2O + Xanthosine 5'-phosphate => AMP + L-Glutamate + GMP + 2 H+ + Diphosphate in the cytosol. GMP synthase (EC 6.3.5.2), encoded by k141_100_20.
- H+ + Orotidine 5'-phosphate => CO2 + UMP in the cytosol. Orotidine-5'-phosphate decarboxylase (EC 4.1.1.23), encoded by k141_0_16.
- 5-amino-1-(5-phospho-D-ribosyl)imidazole-4-carboxylate + L-Aspartate + ATP => (S)-2-[5-Amino-1-(5-phospho-D-ribosyl)imidazole-4-carboxamido]succinate + ADP + H+ + Phosphate in the cytosol. Phosphoribosylaminoimidazolesuccinocarboxamide synthase (EC 6.3.2.6), encoded by k141_0_25.
- Alpha-D-Ribose 5-phosphate + Uracil <=> H2O + Pseudouridine 5 phosphate in the cytosol. YUMP synthetase, encoded by k141_5_4 or (k141_107_54 and k141_72_34).